EC_HMR_wBiomass (SysBioChalmers/EnzymeConstrained_humanModels): Transport (part 80 of 102)
Organism: Homo sapiens
22879 reactions.
The model file names no subsystems; reactions are grouped by the subsystem or pathway that their identifiers have in BiGG, VMH, KEGG or MetaCyc, so a group may be only a fragment of its pathway.

18250. (No2) (HMR_0476No2)
   9.4162e-05 prot_O95477 [peroxisome] + pmet_HMR_0476 [cytosol] → ADP [cytosol] + PC-LD pool [extracellular] + Pi [cytosol]

18251. (arm) (arm_HMR_5295)
   ATP [cytosol] + H2O [cytosol] + K+ [extracellular] + Na+ [cytosol] → pmet_HMR_5295 [cytosol]

18252. (No1) (HMR_5295No1)
   9.25926e-05 prot_P50993 [peroxisome] + pmet_HMR_5295 [cytosol] → ADP [cytosol] + K+ [cytosol] + Na+ [extracellular] + Pi [cytosol]

18253. (No2) (HMR_5295No2)
   9.25926e-05 prot_P13637 [peroxisome] + pmet_HMR_5295 [cytosol] → ADP [cytosol] + K+ [cytosol] + Na+ [extracellular] + Pi [cytosol]

18254. (No3) (HMR_5295No3)
   9.25926e-05 prot_P14415 [peroxisome] + pmet_HMR_5295 [cytosol] → ADP [cytosol] + K+ [cytosol] + Na+ [extracellular] + Pi [cytosol]

18255. (No4) (HMR_5295No4)
   9.25926e-05 prot_Q13733 [peroxisome] + pmet_HMR_5295 [cytosol] → ADP [cytosol] + K+ [cytosol] + Na+ [extracellular] + Pi [cytosol]

18256. (No5) (HMR_5295No5)
   9.25926e-05 prot_P05023 [peroxisome] + pmet_HMR_5295 [cytosol] → ADP [cytosol] + K+ [cytosol] + Na+ [extracellular] + Pi [cytosol]

18257. (arm) (arm_HMR_5429)
   ATP [cytosol] + H2O [cytosol] + 2 K+ [extracellular] + 3 Na+ [cytosol] → pmet_HMR_5429 [cytosol]

18258. (No1) (HMR_5429No1)
   0.000185185 prot_P50993 [peroxisome] + pmet_HMR_5429 [cytosol] → ADP [cytosol] + 2 K+ [cytosol] + 3 Na+ [extracellular] + Pi [cytosol]

18259. (No2) (HMR_5429No2)
   0.000185185 prot_P13637 [peroxisome] + pmet_HMR_5429 [cytosol] → ADP [cytosol] + 2 K+ [cytosol] + 3 Na+ [extracellular] + Pi [cytosol]

18260. (No3) (HMR_5429No3)
   0.000185185 prot_Q13733 [peroxisome] + pmet_HMR_5429 [cytosol] → ADP [cytosol] + 2 K+ [cytosol] + 3 Na+ [extracellular] + Pi [cytosol]

18261. (No4) (HMR_5429No4)
   0.000185185 prot_P05026 [peroxisome] + pmet_HMR_5429 [cytosol] → ADP [cytosol] + 2 K+ [cytosol] + 3 Na+ [extracellular] + Pi [cytosol]

18262. (No5) (HMR_5429No5)
   0.000185185 prot_P05023 [peroxisome] + pmet_HMR_5429 [cytosol] → ADP [cytosol] + 2 K+ [cytosol] + 3 Na+ [extracellular] + Pi [cytosol]

18263. (No1) (HMR_6512No1)
   1.25125e-05 prot_P42285 [peroxisome] + pmet_HMR_6512 [cytosol] → FAD [extracellular]

18264. (No2) (HMR_6512No2)
   0.000111962 prot_Q9NRX4 [peroxisome] + pmet_HMR_6512 [cytosol] → FAD [extracellular]

18265. (No3) (HMR_6512No3)
   2.86074e-07 prot_Q13613 [peroxisome] + pmet_HMR_6512 [cytosol] → FAD [extracellular]

18266. (No4) (HMR_6512No4)
   7.84683e-07 prot_O14494 [peroxisome] + pmet_HMR_6512 [cytosol] → FAD [extracellular]

18267. (No5) (HMR_6512No5)
   pmet_HMR_6512 [cytosol] + 7.54831e-05 prot_Q96Q11 [peroxisome] → FAD [extracellular]

18268. (No6) (HMR_6512No6)
   2.86074e-07 prot_Q13614 [peroxisome] + pmet_HMR_6512 [cytosol] → FAD [extracellular]

18269. (No7) (HMR_6512No7)
   2.86074e-07 prot_Q9BX95 [peroxisome] + pmet_HMR_6512 [cytosol] → FAD [extracellular]

18270. (No8) (HMR_6512No8)
   2.86074e-07 prot_Q9Y217 [peroxisome] + pmet_HMR_6512 [cytosol] → FAD [extracellular]

18271. (No9) (HMR_6512No9)
   7.84683e-07 prot_O43688 [peroxisome] + pmet_HMR_6512 [cytosol] → FAD [extracellular]

18272. (No10) (HMR_6512No10)
   7.84683e-07 prot_O14495 [peroxisome] + pmet_HMR_6512 [cytosol] → FAD [extracellular]

18273. (No11) (HMR_6512No11)
   2.86074e-07 prot_Q8IWX5 [peroxisome] + pmet_HMR_6512 [cytosol] → FAD [extracellular]

18274. (No1) (HMR_7568No1)
   pmet_HMR_7568 [cytosol] + 3214.22 prot_O00219 [peroxisome] → hyaluronan biosynthesis, precursor 1 [extracellular] + 2 UDP [cytosol]

18275. (No2) (HMR_7568No2)
   pmet_HMR_7568 [cytosol] + 3214.22 prot_Q92839 [peroxisome] → hyaluronan biosynthesis, precursor 1 [extracellular] + 2 UDP [cytosol]

18276. (No3) (HMR_7568No3)
   pmet_HMR_7568 [cytosol] + 3214.22 prot_Q92819 [peroxisome] → hyaluronan biosynthesis, precursor 1 [extracellular] + 2 UDP [cytosol]

18277. (No1) (HMR_7629No1)
   2.13675e-06 prot_P23634 [peroxisome] + pmet_HMR_7629 [cytosol] → ADP [cytosol] + 2 Ca2+ [extracellular] + Pi [cytosol]

18278. (No2) (HMR_7629No2)
   2.13675e-06 prot_O75185 [peroxisome] + pmet_HMR_7629 [cytosol] → ADP [cytosol] + 2 Ca2+ [extracellular] + Pi [cytosol]

18279. (No3) (HMR_7629No3)
   2.13675e-06 prot_Q16720 [peroxisome] + pmet_HMR_7629 [cytosol] → ADP [cytosol] + 2 Ca2+ [extracellular] + Pi [cytosol]

18280. (No4) (HMR_7629No4)
   2.13675e-06 prot_P20020 [peroxisome] + pmet_HMR_7629 [cytosol] → ADP [cytosol] + 2 Ca2+ [extracellular] + Pi [cytosol]

18281. (No5) (HMR_7629No5)
   2.13675e-06 prot_Q93084 [peroxisome] + pmet_HMR_7629 [cytosol] → ADP [cytosol] + 2 Ca2+ [extracellular] + Pi [cytosol]

18282. (No6) (HMR_7629No6)
   2.13675e-06 prot_Q01814 [peroxisome] + pmet_HMR_7629 [cytosol] → ADP [cytosol] + 2 Ca2+ [extracellular] + Pi [cytosol]

18283. (No7) (HMR_7629No7)
   2.13675e-06 prot_P16615 [peroxisome] + pmet_HMR_7629 [cytosol] → ADP [cytosol] + 2 Ca2+ [extracellular] + Pi [cytosol]

18284. (No8) (HMR_7629No8)
   2.13675e-06 prot_P98194 [peroxisome] + pmet_HMR_7629 [cytosol] → ADP [cytosol] + 2 Ca2+ [extracellular] + Pi [cytosol]

18285. (No9) (HMR_7629No9)
   2.13675e-06 prot_O14983 [peroxisome] + pmet_HMR_7629 [cytosol] → ADP [cytosol] + 2 Ca2+ [extracellular] + Pi [cytosol]

18286. (arm) (arm_HMR_8892)
   ATP [cytosol] + H2O [cytosol] + K+ [extracellular] → pmet_HMR_8892 [cytosol]

18287. (No1) (HMR_8892No1)
   0.000294207 prot_P54707 [peroxisome] + pmet_HMR_8892 [cytosol] → ADP [cytosol] + K+ [cytosol] + Pi [cytosol]

18288. (No2) (HMR_8892No2)
   0.000294207 prot_P20648 [peroxisome] + pmet_HMR_8892 [cytosol] → ADP [cytosol] + K+ [cytosol] + Pi [cytosol]

18289. (No3) (HMR_8892No3)
   0.000294207 prot_P51164 [peroxisome] + pmet_HMR_8892 [cytosol] → ADP [cytosol] + K+ [cytosol] + Pi [cytosol]

18290. (No1) (HMR_8939No1)
   0.0106838 prot_Q9Y2P4 [peroxisome] + pmet_HMR_8939 [extracellular] → Na+ [cytosol] + palmitate [cytosol]

18291. (No2) (HMR_8939No2)
   0.0106838 prot_Q6PCB7 [peroxisome] + pmet_HMR_8939 [extracellular] → Na+ [cytosol] + palmitate [cytosol]

18292. (No3) (HMR_8939No3)
   0.0106838 prot_Q5K4L6 [peroxisome] + pmet_HMR_8939 [extracellular] → Na+ [cytosol] + palmitate [cytosol]

18293. (No4) (HMR_8939No4)
   0.0106838 prot_Q6P1M0 [peroxisome] + pmet_HMR_8939 [extracellular] → Na+ [cytosol] + palmitate [cytosol]

18294. (No1) (HMR_8940No1)
   4.62963e-05 prot_Q9Y2P4 [peroxisome] + pmet_HMR_8940 [extracellular] → Na+ [cytosol] + oleate [cytosol]

18295. (No2) (HMR_8940No2)
   4.62963e-05 prot_Q6PCB7 [peroxisome] + pmet_HMR_8940 [extracellular] → Na+ [cytosol] + oleate [cytosol]

18296. (No3) (HMR_8940No3)
   4.62963e-05 prot_Q5K4L6 [peroxisome] + pmet_HMR_8940 [extracellular] → Na+ [cytosol] + oleate [cytosol]

18297. (No4) (HMR_8940No4)
   4.62963e-05 prot_Q6P1M0 [peroxisome] + pmet_HMR_8940 [extracellular] → Na+ [cytosol] + oleate [cytosol]

18298. (No1) (HMR_8941No1)
   0.00448029 prot_Q9Y2P4 [peroxisome] + pmet_HMR_8941 [extracellular] → Na+ [cytosol] + stearate [cytosol]

18299. (No2) (HMR_8941No2)
   0.00448029 prot_Q6PCB7 [peroxisome] + pmet_HMR_8941 [extracellular] → Na+ [cytosol] + stearate [cytosol]

18300. (No3) (HMR_8941No3)
   0.00448029 prot_Q5K4L6 [peroxisome] + pmet_HMR_8941 [extracellular] → Na+ [cytosol] + stearate [cytosol]

18301. (No4) (HMR_8941No4)
   0.00448029 prot_Q6P1M0 [peroxisome] + pmet_HMR_8941 [extracellular] → Na+ [cytosol] + stearate [cytosol]

18302. (No1) (HMR_8942No1)
   4.62963e-05 prot_Q9Y2P4 [peroxisome] + pmet_HMR_8942 [extracellular] → eicosanoate [cytosol] + Na+ [cytosol]

18303. (No2) (HMR_8942No2)
   4.62963e-05 prot_Q6PCB7 [peroxisome] + pmet_HMR_8942 [extracellular] → eicosanoate [cytosol] + Na+ [cytosol]

18304. (No3) (HMR_8942No3)
   4.62963e-05 prot_Q5K4L6 [peroxisome] + pmet_HMR_8942 [extracellular] → eicosanoate [cytosol] + Na+ [cytosol]

18305. (No4) (HMR_8942No4)
   4.62963e-05 prot_Q6P1M0 [peroxisome] + pmet_HMR_8942 [extracellular] → eicosanoate [cytosol] + Na+ [cytosol]

18306. (No1) (HMR_8943No1)
   4.62963e-05 prot_Q9Y2P4 [peroxisome] + pmet_HMR_8943 [extracellular] → arachidonate [cytosol] + Na+ [cytosol]

18307. (No2) (HMR_8943No2)
   4.62963e-05 prot_Q6PCB7 [peroxisome] + pmet_HMR_8943 [extracellular] → arachidonate [cytosol] + Na+ [cytosol]

18308. (No3) (HMR_8943No3)
   4.62963e-05 prot_Q5K4L6 [peroxisome] + pmet_HMR_8943 [extracellular] → arachidonate [cytosol] + Na+ [cytosol]

18309. (No4) (HMR_8943No4)
   4.62963e-05 prot_Q6P1M0 [peroxisome] + pmet_HMR_8943 [extracellular] → arachidonate [cytosol] + Na+ [cytosol]

18310. (No1) (HMR_8944No1)
   4.62963e-05 prot_Q9Y2P4 [peroxisome] + pmet_HMR_8944 [extracellular] → adrenic acid [cytosol] + Na+ [cytosol]

18311. (No2) (HMR_8944No2)
   4.62963e-05 prot_Q6PCB7 [peroxisome] + pmet_HMR_8944 [extracellular] → adrenic acid [cytosol] + Na+ [cytosol]

18312. (No3) (HMR_8944No3)
   4.62963e-05 prot_Q5K4L6 [peroxisome] + pmet_HMR_8944 [extracellular] → adrenic acid [cytosol] + Na+ [cytosol]

18313. (No4) (HMR_8944No4)
   4.62963e-05 prot_Q6P1M0 [peroxisome] + pmet_HMR_8944 [extracellular] → adrenic acid [cytosol] + Na+ [cytosol]

18314. (No1) (HMR_8945No1)
   4.62963e-05 prot_Q9Y2P4 [peroxisome] + pmet_HMR_8945 [extracellular] → DHA [cytosol] + Na+ [cytosol]

18315. (No2) (HMR_8945No2)
   4.62963e-05 prot_Q6PCB7 [peroxisome] + pmet_HMR_8945 [extracellular] → DHA [cytosol] + Na+ [cytosol]

18316. (No3) (HMR_8945No3)
   4.62963e-05 prot_Q5K4L6 [peroxisome] + pmet_HMR_8945 [extracellular] → DHA [cytosol] + Na+ [cytosol]

18317. (No4) (HMR_8945No4)
   4.62963e-05 prot_Q6P1M0 [peroxisome] + pmet_HMR_8945 [extracellular] → DHA [cytosol] + Na+ [cytosol]

18318. (No1) (HMR_8946No1)
   4.62963e-05 prot_Q9Y2P4 [peroxisome] + pmet_HMR_8946 [extracellular] → lignocerate [cytosol] + Na+ [cytosol]

18319. (No2) (HMR_8946No2)
   4.62963e-05 prot_Q6PCB7 [peroxisome] + pmet_HMR_8946 [extracellular] → lignocerate [cytosol] + Na+ [cytosol]

18320. (No3) (HMR_8946No3)
   4.62963e-05 prot_Q5K4L6 [peroxisome] + pmet_HMR_8946 [extracellular] → lignocerate [cytosol] + Na+ [cytosol]

18321. (No4) (HMR_8946No4)
   4.62963e-05 prot_Q6P1M0 [peroxisome] + pmet_HMR_8946 [extracellular] → lignocerate [cytosol] + Na+ [cytosol]

18322. (No1) (HMR_8947No1)
   4.62963e-05 prot_Q9Y2P4 [peroxisome] + pmet_HMR_8947 [extracellular] → Na+ [cytosol] + nervonic acid [cytosol]

18323. (No2) (HMR_8947No2)
   4.62963e-05 prot_Q6PCB7 [peroxisome] + pmet_HMR_8947 [extracellular] → Na+ [cytosol] + nervonic acid [cytosol]

18324. (No3) (HMR_8947No3)
   4.62963e-05 prot_Q5K4L6 [peroxisome] + pmet_HMR_8947 [extracellular] → Na+ [cytosol] + nervonic acid [cytosol]

18325. (No4) (HMR_8947No4)
   4.62963e-05 prot_Q6P1M0 [peroxisome] + pmet_HMR_8947 [extracellular] → Na+ [cytosol] + nervonic acid [cytosol]

18326. (No1) (HMR_9196No1)
   pmet_HMR_9196 [extracellular] + 3.85802e-09 prot_Q9BQS7 [peroxisome] → Fe3+ [cytosol]

18327. (No2) (HMR_9196No2)
   pmet_HMR_9196 [extracellular] + 3.85802e-09 prot_Q9NP59 [peroxisome] → Fe3+ [cytosol]

18328. (arm) (arm_HMR_4843)
   GDP [cytosol] + GTP [mitochondria] → pmet_HMR_4843 [cytosol]

18329. (No1) (HMR_4843No1)
   5.24109e-06 prot_P30838 [peroxisome] + pmet_HMR_4843 [cytosol] → GDP [mitochondria] + GTP [cytosol]

18330. (No2) (HMR_4843No2)
   5.24109e-06 prot_P48448 [peroxisome] + pmet_HMR_4843 [cytosol] → GDP [mitochondria] + GTP [cytosol]

18331. (No3) (HMR_4843No3)
   5.24109e-06 prot_P47895 [peroxisome] + pmet_HMR_4843 [cytosol] → GDP [mitochondria] + GTP [cytosol]

18332. (No1) (HMR_3008No1)
   2.80584e-05 prot_P51553 [peroxisome] + pmet_HMR_3008 [cytosol] → ADP [cytosol] + Pi [cytosol] + propanoyl-CoA [peroxisome]

18333. (No2) (HMR_3008No2)
   2.80584e-05 prot_Q76G19 [peroxisome] + pmet_HMR_3008 [cytosol] → ADP [cytosol] + Pi [cytosol] + propanoyl-CoA [peroxisome]

18334. (No3) (HMR_3008No3)
   2.80584e-05 prot_P33897 [peroxisome] + pmet_HMR_3008 [cytosol] → ADP [cytosol] + Pi [cytosol] + propanoyl-CoA [peroxisome]

18335. (No4) (HMR_3008No4)
   2.80584e-05 prot_P48029 [peroxisome] + pmet_HMR_3008 [cytosol] → ADP [cytosol] + Pi [cytosol] + propanoyl-CoA [peroxisome]

18336. (No5) (HMR_3008No5)
   2.80584e-05 prot_Q6P2M8 [peroxisome] + pmet_HMR_3008 [cytosol] → ADP [cytosol] + Pi [cytosol] + propanoyl-CoA [peroxisome]

18337. (No6) (HMR_3008No6)
   1.07666e-06 prot_Q99956 [peroxisome] + pmet_HMR_3008 [cytosol] → ADP [cytosol] + Pi [cytosol] + propanoyl-CoA [peroxisome]

18338. (No7) (HMR_3008No7)
   2.80584e-05 prot_P51571 [peroxisome] + pmet_HMR_3008 [cytosol] → ADP [cytosol] + Pi [cytosol] + propanoyl-CoA [peroxisome]

18339. (No8) (HMR_3008No8)
   2.80584e-05 prot_Q9UPE1 [peroxisome] + pmet_HMR_3008 [cytosol] → ADP [cytosol] + Pi [cytosol] + propanoyl-CoA [peroxisome]

18340. (No9) (HMR_3008No9)
   2.80584e-05 prot_P51572 [peroxisome] + pmet_HMR_3008 [cytosol] → ADP [cytosol] + Pi [cytosol] + propanoyl-CoA [peroxisome]

18341. (No10) (HMR_3008No10)
   2.80584e-05 prot_Q9ULL4 [peroxisome] + pmet_HMR_3008 [cytosol] → ADP [cytosol] + Pi [cytosol] + propanoyl-CoA [peroxisome]

18342. (No11) (HMR_3008No11)
   2.80584e-05 prot_P32004 [peroxisome] + pmet_HMR_3008 [cytosol] → ADP [cytosol] + Pi [cytosol] + propanoyl-CoA [peroxisome]

18343. (No1) (HMR_3011No1)
   2.80584e-05 prot_P51553 [peroxisome] + pmet_HMR_3011 [cytosol] → ADP [cytosol] + palmitoyl-CoA [peroxisome] + Pi [cytosol]

18344. (No2) (HMR_3011No2)
   2.80584e-05 prot_Q76G19 [peroxisome] + pmet_HMR_3011 [cytosol] → ADP [cytosol] + palmitoyl-CoA [peroxisome] + Pi [cytosol]

18345. (No3) (HMR_3011No3)
   2.80584e-05 prot_P33897 [peroxisome] + pmet_HMR_3011 [cytosol] → ADP [cytosol] + palmitoyl-CoA [peroxisome] + Pi [cytosol]

18346. (No4) (HMR_3011No4)
   2.80584e-05 prot_P48029 [peroxisome] + pmet_HMR_3011 [cytosol] → ADP [cytosol] + palmitoyl-CoA [peroxisome] + Pi [cytosol]

18347. (No5) (HMR_3011No5)
   2.80584e-05 prot_Q6P2M8 [peroxisome] + pmet_HMR_3011 [cytosol] → ADP [cytosol] + palmitoyl-CoA [peroxisome] + Pi [cytosol]

18348. (No6) (HMR_3011No6)
   1.07666e-06 prot_Q99956 [peroxisome] + pmet_HMR_3011 [cytosol] → ADP [cytosol] + palmitoyl-CoA [peroxisome] + Pi [cytosol]

18349. (No7) (HMR_3011No7)
   2.80584e-05 prot_P51571 [peroxisome] + pmet_HMR_3011 [cytosol] → ADP [cytosol] + palmitoyl-CoA [peroxisome] + Pi [cytosol]

18350. (No8) (HMR_3011No8)
   2.80584e-05 prot_Q9UPE1 [peroxisome] + pmet_HMR_3011 [cytosol] → ADP [cytosol] + palmitoyl-CoA [peroxisome] + Pi [cytosol]

18351. (No9) (HMR_3011No9)
   2.80584e-05 prot_P51572 [peroxisome] + pmet_HMR_3011 [cytosol] → ADP [cytosol] + palmitoyl-CoA [peroxisome] + Pi [cytosol]

18352. (No10) (HMR_3011No10)
   2.80584e-05 prot_Q9ULL4 [peroxisome] + pmet_HMR_3011 [cytosol] → ADP [cytosol] + palmitoyl-CoA [peroxisome] + Pi [cytosol]

18353. (No11) (HMR_3011No11)
   2.80584e-05 prot_P32004 [peroxisome] + pmet_HMR_3011 [cytosol] → ADP [cytosol] + palmitoyl-CoA [peroxisome] + Pi [cytosol]

18354. (No1) (HMR_3013No1)
   2.80584e-05 prot_P51553 [peroxisome] + pmet_HMR_3013 [cytosol] → ADP [cytosol] + linoleoyl-CoA [peroxisome] + Pi [cytosol]

18355. (No2) (HMR_3013No2)
   2.80584e-05 prot_Q76G19 [peroxisome] + pmet_HMR_3013 [cytosol] → ADP [cytosol] + linoleoyl-CoA [peroxisome] + Pi [cytosol]

18356. (No3) (HMR_3013No3)
   2.80584e-05 prot_P33897 [peroxisome] + pmet_HMR_3013 [cytosol] → ADP [cytosol] + linoleoyl-CoA [peroxisome] + Pi [cytosol]

18357. (No4) (HMR_3013No4)
   2.80584e-05 prot_P48029 [peroxisome] + pmet_HMR_3013 [cytosol] → ADP [cytosol] + linoleoyl-CoA [peroxisome] + Pi [cytosol]

18358. (No5) (HMR_3013No5)
   2.80584e-05 prot_Q6P2M8 [peroxisome] + pmet_HMR_3013 [cytosol] → ADP [cytosol] + linoleoyl-CoA [peroxisome] + Pi [cytosol]

18359. (No6) (HMR_3013No6)
   1.07666e-06 prot_Q99956 [peroxisome] + pmet_HMR_3013 [cytosol] → ADP [cytosol] + linoleoyl-CoA [peroxisome] + Pi [cytosol]

18360. (No7) (HMR_3013No7)
   2.80584e-05 prot_P51571 [peroxisome] + pmet_HMR_3013 [cytosol] → ADP [cytosol] + linoleoyl-CoA [peroxisome] + Pi [cytosol]

18361. (No8) (HMR_3013No8)
   2.80584e-05 prot_Q9UPE1 [peroxisome] + pmet_HMR_3013 [cytosol] → ADP [cytosol] + linoleoyl-CoA [peroxisome] + Pi [cytosol]

18362. (No9) (HMR_3013No9)
   2.80584e-05 prot_P51572 [peroxisome] + pmet_HMR_3013 [cytosol] → ADP [cytosol] + linoleoyl-CoA [peroxisome] + Pi [cytosol]

18363. (No10) (HMR_3013No10)
   2.80584e-05 prot_Q9ULL4 [peroxisome] + pmet_HMR_3013 [cytosol] → ADP [cytosol] + linoleoyl-CoA [peroxisome] + Pi [cytosol]

18364. (No11) (HMR_3013No11)
   2.80584e-05 prot_P32004 [peroxisome] + pmet_HMR_3013 [cytosol] → ADP [cytosol] + linoleoyl-CoA [peroxisome] + Pi [cytosol]

18365. (No1) (HMR_3014No1)
   2.80584e-05 prot_P51553 [peroxisome] + pmet_HMR_3014 [cytosol] → ADP [cytosol] + arachidonyl-CoA [peroxisome] + Pi [cytosol]

18366. (No2) (HMR_3014No2)
   2.80584e-05 prot_Q76G19 [peroxisome] + pmet_HMR_3014 [cytosol] → ADP [cytosol] + arachidonyl-CoA [peroxisome] + Pi [cytosol]

18367. (No3) (HMR_3014No3)
   2.80584e-05 prot_P33897 [peroxisome] + pmet_HMR_3014 [cytosol] → ADP [cytosol] + arachidonyl-CoA [peroxisome] + Pi [cytosol]

18368. (No4) (HMR_3014No4)
   2.80584e-05 prot_P48029 [peroxisome] + pmet_HMR_3014 [cytosol] → ADP [cytosol] + arachidonyl-CoA [peroxisome] + Pi [cytosol]

18369. (No5) (HMR_3014No5)
   2.80584e-05 prot_Q6P2M8 [peroxisome] + pmet_HMR_3014 [cytosol] → ADP [cytosol] + arachidonyl-CoA [peroxisome] + Pi [cytosol]

18370. (No6) (HMR_3014No6)
   1.07666e-06 prot_Q99956 [peroxisome] + pmet_HMR_3014 [cytosol] → ADP [cytosol] + arachidonyl-CoA [peroxisome] + Pi [cytosol]

18371. (No7) (HMR_3014No7)
   2.80584e-05 prot_P51571 [peroxisome] + pmet_HMR_3014 [cytosol] → ADP [cytosol] + arachidonyl-CoA [peroxisome] + Pi [cytosol]

18372. (No8) (HMR_3014No8)
   2.80584e-05 prot_Q9UPE1 [peroxisome] + pmet_HMR_3014 [cytosol] → ADP [cytosol] + arachidonyl-CoA [peroxisome] + Pi [cytosol]

18373. (No9) (HMR_3014No9)
   2.80584e-05 prot_P51572 [peroxisome] + pmet_HMR_3014 [cytosol] → ADP [cytosol] + arachidonyl-CoA [peroxisome] + Pi [cytosol]

18374. (No10) (HMR_3014No10)
   2.80584e-05 prot_Q9ULL4 [peroxisome] + pmet_HMR_3014 [cytosol] → ADP [cytosol] + arachidonyl-CoA [peroxisome] + Pi [cytosol]

18375. (No11) (HMR_3014No11)
   2.80584e-05 prot_P32004 [peroxisome] + pmet_HMR_3014 [cytosol] → ADP [cytosol] + arachidonyl-CoA [peroxisome] + Pi [cytosol]

18376. (No1) (HMR_3017No1)
   2.80584e-05 prot_P51553 [peroxisome] + pmet_HMR_3017 [cytosol] → (13Z)-eicosenoyl-CoA [peroxisome] + ADP [cytosol] + Pi [cytosol]

18377. (No2) (HMR_3017No2)
   2.80584e-05 prot_Q76G19 [peroxisome] + pmet_HMR_3017 [cytosol] → (13Z)-eicosenoyl-CoA [peroxisome] + ADP [cytosol] + Pi [cytosol]

18378. (No3) (HMR_3017No3)
   2.80584e-05 prot_P33897 [peroxisome] + pmet_HMR_3017 [cytosol] → (13Z)-eicosenoyl-CoA [peroxisome] + ADP [cytosol] + Pi [cytosol]

18379. (No4) (HMR_3017No4)
   2.80584e-05 prot_P48029 [peroxisome] + pmet_HMR_3017 [cytosol] → (13Z)-eicosenoyl-CoA [peroxisome] + ADP [cytosol] + Pi [cytosol]

18380. (No5) (HMR_3017No5)
   2.80584e-05 prot_Q6P2M8 [peroxisome] + pmet_HMR_3017 [cytosol] → (13Z)-eicosenoyl-CoA [peroxisome] + ADP [cytosol] + Pi [cytosol]

18381. (No6) (HMR_3017No6)
   1.07666e-06 prot_Q99956 [peroxisome] + pmet_HMR_3017 [cytosol] → (13Z)-eicosenoyl-CoA [peroxisome] + ADP [cytosol] + Pi [cytosol]

18382. (No7) (HMR_3017No7)
   2.80584e-05 prot_P51571 [peroxisome] + pmet_HMR_3017 [cytosol] → (13Z)-eicosenoyl-CoA [peroxisome] + ADP [cytosol] + Pi [cytosol]

18383. (No8) (HMR_3017No8)
   2.80584e-05 prot_Q9UPE1 [peroxisome] + pmet_HMR_3017 [cytosol] → (13Z)-eicosenoyl-CoA [peroxisome] + ADP [cytosol] + Pi [cytosol]

18384. (No9) (HMR_3017No9)
   2.80584e-05 prot_P51572 [peroxisome] + pmet_HMR_3017 [cytosol] → (13Z)-eicosenoyl-CoA [peroxisome] + ADP [cytosol] + Pi [cytosol]

18385. (No10) (HMR_3017No10)
   2.80584e-05 prot_Q9ULL4 [peroxisome] + pmet_HMR_3017 [cytosol] → (13Z)-eicosenoyl-CoA [peroxisome] + ADP [cytosol] + Pi [cytosol]

18386. (No11) (HMR_3017No11)
   2.80584e-05 prot_P32004 [peroxisome] + pmet_HMR_3017 [cytosol] → (13Z)-eicosenoyl-CoA [peroxisome] + ADP [cytosol] + Pi [cytosol]

18387. (No1) (HMR_2585No1)
   4.77563e-08 prot_P35354 [peroxisome] + pmet_HMR_2585 [cytosol] → (18R)-HEPE [cytosol] + H2O [cytosol] + NADP+ [cytosol]

18388. (No1) (HMR_2586No1)
   (18R)-HEPE [cytosol] + O2 [cytosol] + 0.0335886 prot_P09917 [peroxisome] → 5,6-epoxy,(18R)-HEPE [cytosol] + H2O [cytosol]

18389. (reversible) (No1) (HMR_2588_REVNo1)
   5,6-epoxy,(18R)-HEPE [cytosol] + H2O [cytosol] + 0.0335886 prot_P09917 [peroxisome] → (18R)-hydroxy-(5Z,8Z,11Z,14Z,16E)-eicosapentaenoic acid [cytosol] + O2 [cytosol]

18390. (No1) (HMR_2588No1)
   (18R)-hydroxy-(5Z,8Z,11Z,14Z,16E)-eicosapentaenoic acid [cytosol] + O2 [cytosol] + 0.0335886 prot_P09917 [peroxisome] → 5,6-epoxy,(18R)-HEPE [cytosol] + H2O [cytosol]

18391. (No2) (HMR_2585No2)
   4.77563e-08 prot_P23219 [peroxisome] + pmet_HMR_2585 [cytosol] → (18R)-HEPE [cytosol] + H2O [cytosol] + NADP+ [cytosol]

18392. (No1) (HMR_7796No1)
   pmet_HMR_7796 [cytosol] + 7.01459e-10 prot_Q12769 [peroxisome] → UTP [nucleus]

18393. (No2) (HMR_7796No2)
   pmet_HMR_7796 [cytosol] + 7.01459e-10 prot_Q8WUM0 [peroxisome] → UTP [nucleus]

18394. (No3) (HMR_7796No3)
   pmet_HMR_7796 [cytosol] + 7.01459e-10 prot_Q8NFH4 [peroxisome] → UTP [nucleus]

18395. (No4) (HMR_7796No4)
   pmet_HMR_7796 [cytosol] + 7.01459e-10 prot_Q9UKX7 [peroxisome] → UTP [nucleus]

18396. (No5) (HMR_7796No5)
   pmet_HMR_7796 [cytosol] + 7.01459e-10 prot_Q5SRE5 [peroxisome] → UTP [nucleus]

18397. (No6) (HMR_7796No6)
   pmet_HMR_7796 [cytosol] + 7.01459e-10 prot_Q8N1F7 [peroxisome] → UTP [nucleus]

18398. (No7) (HMR_7796No7)
   pmet_HMR_7796 [cytosol] + 7.01459e-10 prot_Q99567 [peroxisome] → UTP [nucleus]

18399. (No8) (HMR_7796No8)
   pmet_HMR_7796 [cytosol] + 7.01459e-10 prot_P52948 [peroxisome] → UTP [nucleus]

18400. (No9) (HMR_7796No9)
   pmet_HMR_7796 [cytosol] + 7.01459e-10 prot_P57740 [peroxisome] → UTP [nucleus]

18401. (No10) (HMR_7796No10)
   pmet_HMR_7796 [cytosol] + 7.01459e-10 prot_O75694 [peroxisome] → UTP [nucleus]

18402. (No11) (HMR_7796No11)
   pmet_HMR_7796 [cytosol] + 7.01459e-10 prot_Q8NFH3 [peroxisome] → UTP [nucleus]

18403. (No12) (HMR_7796No12)
   pmet_HMR_7796 [cytosol] + 7.01459e-10 prot_P49790 [peroxisome] → UTP [nucleus]

18404. (No13) (HMR_7796No13)
   pmet_HMR_7796 [cytosol] + 7.01459e-10 prot_Q9BW27 [peroxisome] → UTP [nucleus]

18405. (No14) (HMR_7796No14)
   pmet_HMR_7796 [cytosol] + 7.01459e-10 prot_P35658 [peroxisome] → UTP [nucleus]

18406. (No15) (HMR_7796No15)
   pmet_HMR_7796 [cytosol] + 7.01459e-10 prot_Q8TEM1 [peroxisome] → UTP [nucleus]

18407. (No16) (HMR_7796No16)
   pmet_HMR_7796 [cytosol] + 7.01459e-10 prot_O15504 [peroxisome] → UTP [nucleus]

18408. (No17) (HMR_7796No17)
   pmet_HMR_7796 [cytosol] + 7.01459e-10 prot_Q7Z3B4 [peroxisome] → UTP [nucleus]

18409. (No18) (HMR_7796No18)
   pmet_HMR_7796 [cytosol] + 7.01459e-10 prot_Q9BVL2 [peroxisome] → UTP [nucleus]

18410. (No19) (HMR_7796No19)
   pmet_HMR_7796 [cytosol] + 7.01459e-10 prot_Q5VU65 [peroxisome] → UTP [nucleus]

18411. (No20) (HMR_7796No20)
   pmet_HMR_7796 [cytosol] + 1.4245e-05 prot_P49792 [peroxisome] → UTP [nucleus]

18412. (No21) (HMR_7796No21)
   pmet_HMR_7796 [cytosol] + 7.01459e-10 prot_Q92621 [peroxisome] → UTP [nucleus]

18413. (No22) (HMR_7796No22)
   pmet_HMR_7796 [cytosol] + 7.01459e-10 prot_Q8NFH5 [peroxisome] → UTP [nucleus]

18414. (No23) (HMR_7796No23)
   pmet_HMR_7796 [cytosol] + 7.01459e-10 prot_Q9H1M0 [peroxisome] → UTP [nucleus]

18415. (No24) (HMR_7796No24)
   pmet_HMR_7796 [cytosol] + 7.01459e-10 prot_P37198 [peroxisome] → UTP [nucleus]

18416. (No1) (HMR_0664No1)
   4.2735e-08 prot_Q9Y4D2 [peroxisome] + pmet_HMR_0664 [cytosol] → TAG-LD pool [endoplasmic reticulum]

18417. (No2) (HMR_0664No2)
   4.2735e-08 prot_Q8NCG7 [peroxisome] + pmet_HMR_0664 [cytosol] → TAG-LD pool [endoplasmic reticulum]

18418. (No1) (HMR_0730No1)
   pmet_HMR_0730 [cytosol] + 1.63399e-06 prot_Q9P0L0 [peroxisome] → ceramide pool [endoplasmic reticulum]

18419. (No1) (HMR_8248No1)
   ceramide pool [endoplasmic reticulum] + UDP-glucose [endoplasmic reticulum] + 0.55981 prot_Q16739 [peroxisome] → glucosylceramide pool [endoplasmic reticulum] + UDP [endoplasmic reticulum]

18420. (No1) (HMR_0921No1)
   ceramide pool [endoplasmic reticulum] + UDP-galactose [endoplasmic reticulum] + 5.46162e-08 prot_Q16880 [peroxisome] → D-galactosyl-N-acylsphingosine [endoplasmic reticulum] + UDP [endoplasmic reticulum]

18421. (No2) (HMR_0730No2)
   1.63399e-06 prot_Q9Y5P4 [peroxisome] + pmet_HMR_0730 [cytosol] → ceramide pool [endoplasmic reticulum]

18422. (No3) (HMR_0730No3)
   pmet_HMR_0730 [cytosol] + 1.63399e-06 prot_O95292 [peroxisome] → ceramide pool [endoplasmic reticulum]

18423. (No4) (HMR_0730No4)
   2.80584e-05 prot_P78368 [peroxisome] + pmet_HMR_0730 [cytosol] → ceramide pool [endoplasmic reticulum]

18424. (No5) (HMR_0730No5)
   pmet_HMR_0730 [cytosol] + 1.63399e-06 prot_Q5SGD2 [peroxisome] → ceramide pool [endoplasmic reticulum]

18425. (No6) (HMR_0730No6)
   2.80584e-05 prot_Q15139 [peroxisome] + pmet_HMR_0730 [cytosol] → ceramide pool [endoplasmic reticulum]

18426. (No1) (HMR_1392No1)
   4.77563e-08 prot_P35354 [peroxisome] + pmet_HMR_1392 [cytosol] → H2O [endoplasmic reticulum] + prostaglandin H1 [cytosol]

18427. (No2) (HMR_1392No2)
   4.77563e-08 prot_P23219 [peroxisome] + pmet_HMR_1392 [cytosol] → H2O [endoplasmic reticulum] + prostaglandin H1 [cytosol]

18428. (No1) (HMR_4856No1)
   8.34168e-08 prot_P06744 [peroxisome] + pmet_HMR_4856 [cytosol] → glucose-6-phosphate [endoplasmic reticulum]

18429. (No2) (HMR_4856No2)
   pmet_HMR_4856 [cytosol] + 8.34168e-08 prot_O43826 [peroxisome] → glucose-6-phosphate [endoplasmic reticulum]

18430. (reversible) (No1) (HMR_4388_REVNo1)
   4.62963e-06 prot_P07195 [peroxisome] + pmet_HMR_4388_REV [cytosol] → H+ [cytosol] + NADH [cytosol] + pyruvate [cytosol]

18431. (reversible) (No2) (HMR_4388_REVNo2)
   4.62963e-06 prot_Q8IX04 [peroxisome] + pmet_HMR_4388_REV [cytosol] → H+ [cytosol] + NADH [cytosol] + pyruvate [cytosol]

18432. (reversible) (No3) (HMR_4388_REVNo3)
   4.62963e-06 prot_P07864 [peroxisome] + pmet_HMR_4388_REV [cytosol] → H+ [cytosol] + NADH [cytosol] + pyruvate [cytosol]

18433. (reversible) (No4) (HMR_4388_REVNo4)
   4.62963e-06 prot_Q6ZMR3 [peroxisome] + pmet_HMR_4388_REV [cytosol] → H+ [cytosol] + NADH [cytosol] + pyruvate [cytosol]

18434. (reversible) (No5) (HMR_4388_REVNo5)
   4.62963e-06 prot_Q9BYZ2 [peroxisome] + pmet_HMR_4388_REV [cytosol] → H+ [cytosol] + NADH [cytosol] + pyruvate [cytosol]

18435. (reversible) (No1) (HMR_4363_REVNo1)
   1.41723e-06 prot_P06733 [peroxisome] + pmet_HMR_4363_REV [cytosol] → 2-phospho-D-glycerate [cytosol]

18436. (reversible) (No2) (HMR_4363_REVNo2)
   1.41723e-06 prot_P13929 [peroxisome] + pmet_HMR_4363_REV [cytosol] → 2-phospho-D-glycerate [cytosol]

18437. (reversible) (No3) (HMR_4363_REVNo3)
   1.41723e-06 prot_P09104 [peroxisome] + pmet_HMR_4363_REV [cytosol] → 2-phospho-D-glycerate [cytosol]

18438. (reversible) (No1) (HMR_4365_REVNo1)
   0.0750751 prot_P15259 [peroxisome] + pmet_HMR_4365_REV [cytosol] → 2-phospho-D-glycerate [cytosol]

18439. (reversible) (No2) (HMR_4365_REVNo2)
   0.0750751 prot_P18669 [peroxisome] + pmet_HMR_4365_REV [cytosol] → 2-phospho-D-glycerate [cytosol]

18440. (reversible) (No3) (HMR_4365_REVNo3)
   5.24109e-07 prot_P07738 [peroxisome] + pmet_HMR_4365_REV [cytosol] → 2-phospho-D-glycerate [cytosol]

18441. (reversible) (No4) (HMR_4365_REVNo4)
   0.0750751 prot_Q8N0Y7 [peroxisome] + pmet_HMR_4365_REV [cytosol] → 2-phospho-D-glycerate [cytosol]

18442. (reversible) (No1) (HMR_4368_REVNo1)
   3.33467e-07 prot_P54108 [peroxisome] + pmet_HMR_4368_REV [cytosol] → 1,3-bisphospho-D-glycerate [cytosol] + ADP [cytosol]

18443. (reversible) (No2) (HMR_4368_REVNo2)
   3.33467e-07 prot_P00558 [peroxisome] + pmet_HMR_4368_REV [cytosol] → 1,3-bisphospho-D-glycerate [cytosol] + ADP [cytosol]

18444. (reversible) (No3) (HMR_4368_REVNo3)
   3.33467e-07 prot_Q5JRA6 [peroxisome] + pmet_HMR_4368_REV [cytosol] → 1,3-bisphospho-D-glycerate [cytosol] + ADP [cytosol]

18445. (reversible) (No4) (HMR_4368_REVNo4)
   3.33467e-07 prot_P07205 [peroxisome] + pmet_HMR_4368_REV [cytosol] → 1,3-bisphospho-D-glycerate [cytosol] + ADP [cytosol]

18446. (reversible) (No1) (HMR_4373_REVNo1)
   1.39587e-06 prot_O14556 [peroxisome] + pmet_HMR_4373_REV [cytosol] → 1,3-bisphospho-D-glycerate [cytosol] + H+ [cytosol] + NADH [cytosol]

18447. (reversible) (No2) (HMR_4373_REVNo2)
   2.52525e-05 prot_P04406 [peroxisome] + pmet_HMR_4373_REV [cytosol] → 1,3-bisphospho-D-glycerate [cytosol] + H+ [cytosol] + NADH [cytosol]

18448. (reversible) (No1) (HMR_4375_REVNo1)
   4.65289e-06 prot_P09972 [peroxisome] + pmet_HMR_4375_REV [cytosol] → DHAP [cytosol] + GAP [cytosol]

18449. (reversible) (No2) (HMR_4375_REVNo2)
   4.65289e-06 prot_P05062 [peroxisome] + pmet_HMR_4375_REV [cytosol] → DHAP [cytosol] + GAP [cytosol]

18450. (reversible) (No3) (HMR_4375_REVNo3)
   4.65289e-06 prot_P04075 [peroxisome] + pmet_HMR_4375_REV [cytosol] → DHAP [cytosol] + GAP [cytosol]

18451. (reversible) (No1) (HMR_4396_REVNo1)
   1.39758e-07 prot_P36871 [peroxisome] + pmet_HMR_4396_REV [cytosol] → glucose-1-phosphate [cytosol]

18452. (reversible) (No2) (HMR_4396_REVNo2)
   1.39758e-07 prot_Q15124 [peroxisome] + pmet_HMR_4396_REV [cytosol] → glucose-1-phosphate [cytosol]

18453. (reversible) (No3) (HMR_4396_REVNo3)
   1.60565e-06 prot_Q96G03 [peroxisome] + pmet_HMR_4396_REV [cytosol] → glucose-1-phosphate [cytosol]

18454. (reversible) (No1) (HMR_4774_REVNo1)
   0.000123457 prot_Q01813 [peroxisome] + pmet_HMR_4774_REV [cytosol] → CDP [cytosol] + tagatose-1,6-bisphosphate [cytosol]

18455. (reversible) (No2) (HMR_4774_REVNo2)
   0.000123457 prot_P17858 [peroxisome] + pmet_HMR_4774_REV [cytosol] → CDP [cytosol] + tagatose-1,6-bisphosphate [cytosol]

18456. (reversible) (No3) (HMR_4774_REVNo3)
   0.000123457 prot_P08237 [peroxisome] + pmet_HMR_4774_REV [cytosol] → CDP [cytosol] + tagatose-1,6-bisphosphate [cytosol]

18457. (reversible) (No1) (HMR_4775_REVNo1)
   7.78089e-07 prot_Q01813 [peroxisome] + pmet_HMR_4775_REV [cytosol] → D-tagatose-6-phosphate [cytosol] + ITP [cytosol]

18458. (No1) (HMR_8489No1)
   H2O [cytosol] + ITP [cytosol] + 2.68709e-06 prot_Q9BY32 [peroxisome] → IMP [cytosol] + PPi [cytosol]

18459. (reversible) (No2) (HMR_4775_REVNo2)
   7.78089e-07 prot_P17858 [peroxisome] + pmet_HMR_4775_REV [cytosol] → D-tagatose-6-phosphate [cytosol] + ITP [cytosol]

18460. (reversible) (No3) (HMR_4775_REVNo3)
   7.78089e-07 prot_P08237 [peroxisome] + pmet_HMR_4775_REV [cytosol] → D-tagatose-6-phosphate [cytosol] + ITP [cytosol]

18461. (reversible) (No1) (HMR_4832_REVNo1)
   6.29786e-06 prot_P09848 [peroxisome] + pmet_HMR_4832_REV [extracellular] → 3-keto-beta-D-galactose [extracellular] + glucose [extracellular]

18462. (reversible) (No2) (HMR_4832_REVNo2)
   6.27038e-07 prot_Q6UWU2 [peroxisome] + pmet_HMR_4832_REV [extracellular] → 3-keto-beta-D-galactose [extracellular] + glucose [extracellular]

18463. (reversible) (No3) (HMR_4832_REVNo3)
   8.76225e-06 prot_P16278 [peroxisome] + pmet_HMR_4832_REV [extracellular] → 3-keto-beta-D-galactose [extracellular] + glucose [extracellular]

18464. (reversible) (No1) (HMR_8762_REVNo1)
   4.65289e-06 prot_P09972 [peroxisome] + pmet_HMR_8762_REV [cytosol] → D-tagatose-6-phosphate [cytosol]

18465. (reversible) (No2) (HMR_8762_REVNo2)
   4.65289e-06 prot_P05062 [peroxisome] + pmet_HMR_8762_REV [cytosol] → D-tagatose-6-phosphate [cytosol]

18466. (reversible) (No3) (HMR_8762_REVNo3)
   4.65289e-06 prot_P04075 [peroxisome] + pmet_HMR_8762_REV [cytosol] → D-tagatose-6-phosphate [cytosol]

18467. (reversible) (No1) (HMR_8766_REVNo1)
   2.07452e-07 prot_P15121 [peroxisome] + pmet_HMR_8766_REV [cytosol] → galactose [cytosol] + H+ [cytosol] + NADPH [cytosol]

18468. (reversible) (No2) (HMR_8766_REVNo2)
   1.10668e-06 prot_O60218 [peroxisome] + pmet_HMR_8766_REV [cytosol] → galactose [cytosol] + H+ [cytosol] + NADPH [cytosol]

18469. (reversible) (No1) (HMR_4316_REVNo1)
   2.07452e-07 prot_P15121 [peroxisome] + pmet_HMR_4316_REV [cytosol] → D-glucitol [cytosol] + NADP+ [cytosol]

18470. (reversible) (No2) (HMR_4316_REVNo2)
   1.55183e-06 prot_O60218 [peroxisome] + pmet_HMR_4316_REV [cytosol] → D-glucitol [cytosol] + NADP+ [cytosol]

18471. (reversible) (No1) (HMR_4401_REVNo1)
   4.62963 prot_Q59H18 [peroxisome] + pmet_HMR_4401_REV [cytosol] → GDP-L-fucose [cytosol] + PPi [cytosol]

18472. (reversible) (No2) (HMR_4401_REVNo2)
   0.000111111 prot_O14772 [peroxisome] + pmet_HMR_4401_REV [cytosol] → GDP-L-fucose [cytosol] + PPi [cytosol]

18473. (reversible) (No1) (HMR_4592_REVNo1)
   2.07452e-07 prot_P15121 [peroxisome] + pmet_HMR_4592_REV [cytosol] → D-xylose [cytosol] + H+ [cytosol] + NADPH [cytosol]

18474. (No1) (HMR_4594No1)
   D-xylose [cytosol] + NADP+ [cytosol] + 4.78927e-06 prot_Q9UQ10 [peroxisome] → D-xylonolactone [cytosol] + H+ [cytosol] + NADPH [cytosol]

18475. (reversible) (No2) (HMR_4592_REVNo2)
   1.10668e-06 prot_O60218 [peroxisome] + pmet_HMR_4592_REV [cytosol] → D-xylose [cytosol] + H+ [cytosol] + NADPH [cytosol]

18476. (reversible) (No1) (HMR_8502_REVNo1)
   0.00406108 prot_Q8IWW8 [peroxisome] + pmet_HMR_8502_REV [cytosol] → (R)-S-lactoylglutathione [cytosol] + H+ [cytosol] + NADH [cytosol]

18477. (reversible) (No2) (HMR_8502_REVNo2)
   5.91017e-06 prot_P28332 [peroxisome] + pmet_HMR_8502_REV [cytosol] → (R)-S-lactoylglutathione [cytosol] + H+ [cytosol] + NADH [cytosol]

18478. (reversible) (No3) (HMR_8502_REVNo3)
   5.91017e-06 prot_P07327 [peroxisome] + pmet_HMR_8502_REV [cytosol] → (R)-S-lactoylglutathione [cytosol] + H+ [cytosol] + NADH [cytosol]

18479. (reversible) (No4) (HMR_8502_REVNo4)
   5.91017e-06 prot_P40394 [peroxisome] + pmet_HMR_8502_REV [cytosol] → (R)-S-lactoylglutathione [cytosol] + H+ [cytosol] + NADH [cytosol]

18480. (reversible) (No5) (HMR_8502_REVNo5)
   5.91017e-06 prot_P00325 [peroxisome] + pmet_HMR_8502_REV [cytosol] → (R)-S-lactoylglutathione [cytosol] + H+ [cytosol] + NADH [cytosol]

18481. (reversible) (No6) (HMR_8502_REVNo6)
   0.000111111 prot_P11766 [peroxisome] + pmet_HMR_8502_REV [cytosol] → (R)-S-lactoylglutathione [cytosol] + H+ [cytosol] + NADH [cytosol]

18482. (reversible) (No7) (HMR_8502_REVNo7)
   5.91017e-06 prot_P08319 [peroxisome] + pmet_HMR_8502_REV [cytosol] → (R)-S-lactoylglutathione [cytosol] + H+ [cytosol] + NADH [cytosol]

18483. (reversible) (No8) (HMR_8502_REVNo8)
   5.91017e-06 prot_P00326 [peroxisome] + pmet_HMR_8502_REV [cytosol] → (R)-S-lactoylglutathione [cytosol] + H+ [cytosol] + NADH [cytosol]

18484. (reversible) (No1) (HMR_0153_REVNo1)
   1.91703e-06 prot_Q9H6R3 [peroxisome] + pmet_HMR_0153_REV [cytosol] → AMP [cytosol] + PPi [cytosol] + propanoyl-CoA [cytosol]

18485. (reversible) (No2) (HMR_0153_REVNo2)
   1.91703e-06 prot_Q9NR19 [peroxisome] + pmet_HMR_0153_REV [cytosol] → AMP [cytosol] + PPi [cytosol] + propanoyl-CoA [cytosol]

18486. (reversible) (No3) (HMR_0153_REVNo3)
   1.91703e-06 prot_Q9NUB1 [peroxisome] + pmet_HMR_0153_REV [cytosol] → AMP [cytosol] + PPi [cytosol] + propanoyl-CoA [cytosol]

18487. (reversible) (No1) (HMR_3212_REVNo1)
   2.86369e-08 prot_Q6JQN1 [peroxisome] + pmet_HMR_3212_REV [mitochondria] → FAD [mitochondria] + propanoyl-CoA [mitochondria]

18488. (reversible) (No2) (HMR_3212_REVNo2)
   1.44676e-05 prot_P11310 [peroxisome] + pmet_HMR_3212_REV [mitochondria] → FAD [mitochondria] + propanoyl-CoA [mitochondria]

18489. (reversible) (No3) (HMR_3212_REVNo3)
   6.82501e-06 prot_P16219 [peroxisome] + pmet_HMR_3212_REV [mitochondria] → FAD [mitochondria] + propanoyl-CoA [mitochondria]

18490. (reversible) (No4) (HMR_3212_REVNo4)
   2.86369e-08 prot_Q9UKU7 [peroxisome] + pmet_HMR_3212_REV [mitochondria] → FAD [mitochondria] + propanoyl-CoA [mitochondria]

18491. (reversible) (No5) (HMR_3212_REVNo5)
   2.86369e-08 prot_Q9H845 [peroxisome] + pmet_HMR_3212_REV [mitochondria] → FAD [mitochondria] + propanoyl-CoA [mitochondria]

18492. (reversible) (No6) (HMR_3212_REVNo6)
   6.82501e-06 prot_P45954 [peroxisome] + pmet_HMR_3212_REV [mitochondria] → FAD [mitochondria] + propanoyl-CoA [mitochondria]

18493. (reversible) (No7) (HMR_3212_REVNo7)
   2.86369e-08 prot_Q709F0 [peroxisome] + pmet_HMR_3212_REV [mitochondria] → FAD [mitochondria] + propanoyl-CoA [mitochondria]

18494. (reversible) (No1) (HMR_3797_REVNo1)
   1.91703e-06 prot_Q9H6R3 [peroxisome] + pmet_HMR_3797_REV [mitochondria] → AMP [mitochondria] + PPi [mitochondria] + propanoyl-CoA [mitochondria]

18495. (reversible) (No2) (HMR_3797_REVNo2)
   1.91703e-06 prot_Q9NR19 [peroxisome] + pmet_HMR_3797_REV [mitochondria] → AMP [mitochondria] + PPi [mitochondria] + propanoyl-CoA [mitochondria]

18496. (reversible) (No3) (HMR_3797_REVNo3)
   1.91703e-06 prot_Q9NUB1 [peroxisome] + pmet_HMR_3797_REV [mitochondria] → AMP [mitochondria] + PPi [mitochondria] + propanoyl-CoA [mitochondria]

18497. (reversible) (No1) (HMR_4331_REVNo1)
   1.91703e-06 prot_Q9H6R3 [peroxisome] + pmet_HMR_4331_REV [cytosol] → AMP [cytosol] + propanoyl-CoA [cytosol]

18498. (reversible) (No2) (HMR_4331_REVNo2)
   1.91703e-06 prot_Q9NR19 [peroxisome] + pmet_HMR_4331_REV [cytosol] → AMP [cytosol] + propanoyl-CoA [cytosol]

18499. (reversible) (No3) (HMR_4331_REVNo3)
   1.91703e-06 prot_Q9NUB1 [peroxisome] + pmet_HMR_4331_REV [cytosol] → AMP [cytosol] + propanoyl-CoA [cytosol]

18500. (reversible) (No1) (HMR_4459_REVNo1)
   6.85871e-05 prot_Q9H6R3 [peroxisome] + pmet_HMR_4459_REV [cytosol] → ATP [cytosol] + propanoate [cytosol]

18501. (reversible) (No2) (HMR_4459_REVNo2)
   6.85871e-05 prot_Q9NR19 [peroxisome] + pmet_HMR_4459_REV [cytosol] → ATP [cytosol] + propanoate [cytosol]

18502. (reversible) (No3) (HMR_4459_REVNo3)
   6.85871e-05 prot_Q9NUB1 [peroxisome] + pmet_HMR_4459_REV [cytosol] → ATP [cytosol] + propanoate [cytosol]

18503. (reversible) (No1) (HMR_4460_REVNo1)
   6.85871e-05 prot_Q9H6R3 [peroxisome] + pmet_HMR_4460_REV [mitochondria] → ATP [mitochondria] + propanoate [mitochondria]

18504. (reversible) (No2) (HMR_4460_REVNo2)
   6.85871e-05 prot_Q9NR19 [peroxisome] + pmet_HMR_4460_REV [mitochondria] → ATP [mitochondria] + propanoate [mitochondria]